Cardiolipin Biosynthesis CL(i-14:0/i-14:0/i-16:0/a-25:0)[rac] (SMP0393086)

Organism: Homo sapiens
Category: Metabolite Pathway / Metabolic

Reactions among these elements:
1. Dihydroxyacetone phosphate + NADH => Glycerol 3-phosphate + NAD; enzyme: Glycerol-3-phosphate dehydrogenase [NAD(+)], cytoplasmic (GPD1)
2. Isotetradecanoyl-CoA + Glycerol 3-phosphate => Coenzyme A + LysoPA(i-14:0/0:0); enzyme: Glycerol-3-phosphate acyltransferase (GPAM)
3. LysoPA(i-14:0/0:0) + Isotetradecanoyl-CoA => PA(i-14:0/i-14:0) + Coenzyme A; enzyme: 1-Acyl-sn-glycerol-3-phosphate acyltransferase epsilon (AGPAT5)
4. Cytidine triphosphate + PA(i-14:0/i-14:0) => Pyrophosphate + CDP-DG(i-14:0/i-14:0); enzyme: Phosphatidate cytidylyltransferase 2 (CDS2)
5. CDP-DG(i-14:0/i-14:0) + Glycerol 3-phosphate => PGP(i-14:0/i-14:0) + Cytidine monophosphate; enzyme: CDP-diacylglycerol--glycerol-3-phosphate 3-phosphatidyltransferase, mitochondrial (PGS1)

Proteins:
Glycerol-3-phosphate dehydrogenase [NAD(+)], cytoplasmic (GPD1, P21695); 1-Acyl-sn-glycerol-3-phosphate acyltransferase epsilon (AGPAT5, Q9NUQ2); Phosphatidate cytidylyltransferase 2 (CDS2, O95674); CDP-diacylglycerol--glycerol-3-phosphate 3-phosphatidyltransferase, mitochondrial (PGS1, Q32NB8); Phosphatidylglycerophosphatase and protein-tyrosine phosphatase 1 (PTPMT1, Q8WUK0); Cardiolipin synthase (CRLS1, Q9UJA2); Glycerol-3-phosphate acyltransferase

Genes in the diagram:
GPAM

Metabolites:
CDP-DG(i-14:0/i-14:0); CDP-DG(i-16:0/a-25:0); Coenzyme A; Cytidine monophosphate; Cytidine triphosphate; Dihydroxyacetone phosphate; Glycerol 3-phosphate; Hydrogen Ion; Isotetradecanoyl-CoA; LysoPA(i-14:0/0:0); NAD; NADH; PA(i-14:0/i-14:0); PG(16:0/16:0); PGP(i-14:0/i-14:0); Phosphate; Pyrophosphate; Water

Summary:
Cardiolipin (CL) is an important component of the inner mitochondrial membrane where it constitutes about 20% of the total lipid composition. It is essential for the optimal function of numerous enzymes that are involved in mitochondrial energy metabolism (Wikipedia). Cardiolipin biosynthesis occurs mainly in the mitochondria, but there also exists an alternative synthesis route for CDP-diacylglycerol that takes place in the endoplasmic reticulum. This second route may supplement this pathway. All membrane-localized enzymes are coloured dark green in the image. First, dihydroxyacetone phosphate (or glycerone phosphate) from glycolysis is used by the cytosolic enzyme glycerol-3-phosphate dehydrogenase [NAD(+)] to synthesize sn-glycerol 3-phosphate. Second, the mitochondrial outer membrane enzyme glycerol-3-phosphate acyltransferase esterifies an acyl-group to the sn-1 position of sn-glycerol 3-phosphate to form 1-acyl-sn-glycerol 3-phosphate (lysophosphatidic acid or LPA). Third, the enzyme 1-acyl-sn-glycerol-3-phosphate acyltransferase converts LPA into phosphatidic acid (PA or 1,2-diacyl-sn-glycerol 3-phosphate) by esterifying an acyl-group to the sn-2 position of the glycerol backbone. PA is then transferred to the inner mitochondrial membrane to continue cardiolipin synthesis. Fourth, magnesium-dependent phosphatidate cytidylyltransferase catalyzes the conversion of PA into CDP-diacylglycerol. Fifth, CDP-diacylglycerol--glycerol-3-phosphate 3-phosphatidyltransferase synthesizes phosphatidylglycerophosphate (PGP). Sixth, phosphatidylglycerophosphatase and protein-tyrosine phosphatase dephosphorylates PGP to form phosphatidylglycerol (PG). Last, cardiolipin synthase catalyzes the synthesis of cardiolipin by transferring a phosphatidyl group from a second CDP-diacylglycerol to PG. It requires a divalent metal cation cofactor.

References:
PMID 16678169, PMID 21173190, PMID 22409430, PMID 16460752, PMID 24549054, PMID 7772607, PMID 14702039, PMID 17974005